One subsystem of AGORA2 Campylobacter curvus 525 92, a genome-scale metabolic model of Campylobacter curvus 525 92, version 2.01: 19 reactions and 10 genes.

1. S-adenosylmethione:2-demthylmenaquinone methyltransferase (menaquinone 8)
   2-Demethylmenaquinone 8 + S-Adenosyl-L-methionine <-> S-Adenosyl-L-homocysteine + H+ + Menaquinone 8  (cytosol)
   Genes: 360105.8.1650.peg

2. 2-heptaprenyl-1,4-naphthoquinone methyltransferase (EC 2.1.1.163), EC 2.1.1.-
   S-Adenosyl-L-methionine + Demethylphylloquinone <-> S-Adenosyl-L-homocysteine + H+ + phylloquinone  (cytosol)
   Genes: 360105.10.peg.1662 or 360105.10.peg.1662

3. Chorismate dehydratase
   chorismate -> 3-[(1-Carboxyvinyl)oxy]benzoate + H2O  (cytosol)
   Genes: 360105.8.1733.peg

4. Aminodeoxyfutalosine synthase
   3-[(1-Carboxyvinyl)oxy]benzoate + S-Adenosyl-L-methionine + H2O -> 6-Amino-6-deoxyfutalosine + Bicarbonate + L-methionine  (cytosol)
   Genes: 360105.8.1374.peg

5. Aminodeoxyfutalosine deaminase
   6-Amino-6-deoxyfutalosine + H2O -> Futalosinate + Ammonium  (cytosol)
   Genes: 360105.8.1575.peg

6. Futalosine hydrolase
   Futalosinate + H2O -> Dehypoxanthine futalosinate + Hypoxanthine  (cytosol)
   Genes: 360105.8.1575.peg

7. Dehypoxanthine futalosine:S-adenosyl-L-methionine oxidoreductase (cyclizing)
   S-Adenosyl-L-methionine + Dehypoxanthine futalosinate -> Cyclic dehypoxanthine futalosine + 5-Deoxyadenosine + H+ + L-methionine  (cytosol)
   Genes: 360105.8.702.peg

8. 1,4-dihydroxy-6-naphthoate synthase (predicted reaction)
   Cyclic dehypoxanthine futalosine -> 1,4-dihydroxy-6-naphthoate + D-Glyceraldehyde  (cytosol)
   Genes: 360105.8.1808.peg

9. 1,4-dihydroxy-6-naphthoate octaprenyltransferase (predicted reaction)
   1,4-dihydroxy-6-naphthoate + H+ + all-trans-Octaprenyl diphosphate -> 2-Demethylmenaquinol 8 + CO2 + Diphosphate  (cytosol)
   Genes: 360105.8.202.peg or 360105.8.1139.peg

10. Aminodeoxyfutalosine nucleosidase
   6-Amino-6-deoxyfutalosine + H2O -> Adenine + Dehypoxanthine futalosinate + H+  (cytosol)
   Genes: 360105.8.1575.peg

11. Chorismate pyruvate lyase, EC 4.1.3.40
   chorismate -> 4-hydroxybenzoate + Pyruvate  (cytosol)

12. Hydroxybenzoate octaprenyltransferase, EC 2.5.1.39
   4-hydroxybenzoate + all-trans-Octaprenyl diphosphate -> 3-Octaprenyl-4-hydroxybenzoate + Diphosphate  (cytosol)
   Genes: 360105.10.peg.207

13. Octaprenyl-hydroxybenzoate decarboxylase, EC 4.1.1.-
   3-Octaprenyl-4-hydroxybenzoate + H+ -> 2-Octaprenylphenol + CO2  (cytosol)

14. 2-Octaprenylphenol hydroxylase (anaerobic)
   2-Octaprenylphenol + 2 ATP + 3 H2O + NAD+ -> 2-Octaprenyl-6-hydroxyphenol + 2 ADP + 3 H+ + NADH + 2 phosphate  (cytosol)

15. 2-octaprenyl-6-hydroxyphenol methylase, EC 2.1.1.222, 2.1.1.64
   2-Octaprenyl-6-hydroxyphenol + S-Adenosyl-L-methionine -> 2-Octaprenyl-6-methoxyphenol + S-Adenosyl-L-homocysteine + H+  (cytosol)

16. 2-octaprenyl-6-methoxyphenol hydroxylase (anaerobic), EC 1.14.13.-
   2-Octaprenyl-6-methoxyphenol + 2 ATP + 3 H2O + NAD+ -> 2-Octaprenyl-6-methoxy-1,4-benzoquinol + 2 ADP + 3 H+ + NADH + 2 phosphate  (cytosol)

17. 2-Octaprenyl-6-methoxy-benzoquinol methylase, EC 2.1.1.201
   2-Octaprenyl-6-methoxy-1,4-benzoquinol + S-Adenosyl-L-methionine -> 2-Octaprenyl-3-methyl-6-methoxy- 1,4-benzoquinol + S-Adenosyl-L-homocysteine + H+  (cytosol)

18. 2-Octaprenyl-3-methyl-6-methoxy-1,4-benzoquinol hydroxylase (anaerobic), EC 1.14.13.-
   2-Octaprenyl-3-methyl-6-methoxy- 1,4-benzoquinol + 2 ATP + 3 H2O + NAD+ -> 2-Octaprenyl-3-methyl-5-hydroxy-6-methoxy-1,4-benzoquinol + 2 ADP + 3 H+ + NADH + 2 phosphate  (cytosol)

19. 3-Dimethylubiquinonol 3-methyltransferase, EC 2.1.1.64
   2-Octaprenyl-3-methyl-5-hydroxy-6-methoxy-1,4-benzoquinol + S-Adenosyl-L-methionine -> S-Adenosyl-L-homocysteine + H+ + Ubiquinol-8  (cytosol)

Genes: 360105.8.1575.peg, 360105.8.1374.peg, 360105.8.1650.peg, 360105.8.1733.peg, 360105.8.202.peg, 360105.8.1139.peg, 360105.8.1808.peg, 360105.8.702.peg, 360105.10.peg.207, 360105.10.peg.1662

Subsystem: Ubiquinone and other terpenoid-quinone biosynthesis